AGORA2 Escherichia coli KTE90: Vitamin B2 metabolism
Organism: Escherichia coli KTE90
15 reactions and 19 genes.

- D-ribulose 5-phosphate(2-) -> 3,4-dihydroxy-2-butanone 4-phosphate + Formate + H+ in the cytosol. 3,4-Dihydroxy-2-butanone-4-phosphate synthase (EC 4.1.99.12), encoded by 1169367.3.3475_6.peg. MetaNetX MNXR26412.
- 4-(1-D-Ribitylamino)-5-aminouracil + 3,4-dihydroxy-2-butanone 4-phosphate -> 6,7-Dimethyl-8-(1-D-ribityl)lumazine + 2 H2O + phosphate in the cytosol. riboflavin synthase (EC 2.5.1.9), encoded by 1169367.3.659_8.peg. MetaNetX MNXR82301.
- 2 6,7-Dimethyl-8-(1-D-ribityl)lumazine -> 4-(1-D-Ribitylamino)-5-aminouracil + Riboflavin in the cytosol. riboflavin synthase (EC 2.5.1.9), encoded by 1169367.3.1967_10.peg. MetaNetX MNXR84099.
- ATP + Riboflavin -> ADP + FMN + H+ in the cytosol. Riboflavin Kinase (EC 2.7.1.26), encoded by 1169367.3.143_19_17.peg. KEGG R00549; MetaNetX MNXR103429.
- FMN + H2O -> phosphate + Riboflavin in the cytosol. Acid Phosphatase (FMN) (EC 3.1.3.2), encoded by WP_000985541.1 or WP_000114278.1. MetaNetX MNXR68280.
- ATP + FMN + H+ -> FAD + Diphosphate in the cytosol. FMN Adenylyltransferase (EC 2.7.7.2), encoded by 1169367.3.143_19_17.peg. Rhea 17240; KEGG R00161; MetaNetX MNXR95501.
- FMN + H+ + NADH -> Reduced FMN + NAD+ in the cytosol. FMN reductase (EC 1.5.1.29), encoded by WGU_RS17005 or WP_001028095.1. MetaNetX MNXR69003.
- 2,5-Diamino-6-(ribosylamino)-4-(3H)-pyrimidinone 5-phosphate + H2O + H+ -> 5-Amino-6-(5-phosphoribosylamino)uracil + Ammonium in the cytosol. diaminohydroxyphosphoribosylaminopryrimidine deaminase (25drapp) (EC 3.5.4.26), encoded by 1169367.3.658_2_5.peg.
- 5-Amino-6-(5-phosphoribosylamino)uracil + H+ + NADPH -> 5-Amino-6-(5-phosphoribitylamino)uracil + NADP+ in the cytosol. 5-amino-6-(5-phosphoribosylamino)uracil reductase (EC 1.1.1.193), encoded by 1169367.3.658_2_5.peg. MetaNetX MNXR745.
- 5-Amino-6-(5-phosphoribitylamino)uracil + H2O -> 4-(1-D-Ribitylamino)-5-aminouracil + phosphate in the cytosol. pyrimidine phosphatase (EC 3.1.3.-), no gene assigned. MetaNetX MNXR4352.
- 4 Fe2+ + 4 H+ + O2 -> 4 Fe3+ + 2 H2O in the cytosol. Ferroxidase (EC 1.16.3.1), encoded by WGU_RS17755. MetaNetX MNXR2250.
- GTP + 3 H2O -> 2,5-Diamino-6-hydroxy-4-(5-phosphoribosylamino)-pyrimidine + Formate + 2 H+ + Diphosphate in the cytosol. GTP cyclohydrolase II (EC 3.5.4.25), encoded by 1169367.3.1619.peg. MetaNetX MNXR2835.
- 2,5-Diamino-6-hydroxy-4-(5-phosphoribosylamino)-pyrimidine + H2O + H+ -> 5-Amino-6-(5-phosphoribosylamino)uracil + Ammonium in the cytosol. diaminohydroxyphosphoribosylaminopyrimidine deaminase (EC 3.5.4.26), encoded by (WGU_RS19905 and WGU_RS19905) or (WP_001295158.1 or WGU_RS07335). MetaNetX MNXR82287.
- ATP + GTP -> AMP + Guanosine 3-diphosphate 5-triphosphate + H+ in the cytosol. GTP diphosphokinase (EC 2.7.6.5), encoded by WGU_RS07885 or WGU_RS03565 or WP_000226815.1. MetaNetX MNXR69192.
- H2O + NMN -> phosphate + N-Ribosylnicotinamide in the cytosol. 5-Nucleotidase (dTMP) (EC 3.1.3.35, 3.1.3.5, 3.1.3.89), encoded by WGU_RS19565 or WGU_RS01540. MetaNetX MNXR15016.

Genes: WP_000985541.1, WP_000114278.1, 1169367.3.658_2_5.peg, 1169367.3.3475_6.peg, WGU_RS19905, WP_001295158.1, WGU_RS07335, WGU_RS17755, 1169367.3.143_19_17.peg, WGU_RS17005, WP_001028095.1, 1169367.3.1619.peg, WGU_RS07885, WGU_RS03565, WP_000226815.1, WGU_RS19565, WGU_RS01540, 1169367.3.659_8.peg, 1169367.3.1967_10.peg